De Novo Triacylglycerol Biosynthesis TG(18:1(11Z)/18:0/22:2(13Z,16Z)) (SMP0021717, PW022592)

Organism: Homo sapiens
Category: Metabolite Pathway / Metabolic

Summary:
A triglyceride (TG, triacylglycerol, TAG, or triacylglyceride) is an ester derived from glycerol and three fatty acids. Triglycerides are the main constituents of body fat in humans and other animals, as well as vegetable fat. They are also present in the blood to enable the bidirectional transference of adipose fat and blood glucose from the liver, and are a major component of human skin oils. (Wikipedia) De novo biosynthesis of triglycerides is also known as the phosphatidic acid pathway, and it is mainly associated with the liver and adipose tissue. All membrane-localized enzymes are coloured dark green in the image. First, dihydroxyacetone phosphate (or glycerone phosphate) from glycolysis is used by the cytosolic enzyme glycerol-3-phosphate dehydrogenase [NAD(+)] to synthesize sn-glycerol 3-phosphate. Second, the mitochondrial outer membrane enzyme glycerol-3-phosphate acyltransferase esterifies an acyl-group to the sn-1 position of sn-glycerol 3-phosphate to form 1-acyl-sn-glycerol 3-phosphate (lysophosphatidic acid or LPA). The next three steps are localized to the endoplasmic reticulum membrane. The enzyme 1-acyl-sn-glycerol-3-phosphate acyltransferase converts LPA into phosphatidic acid (1,2-diacyl-sn-glycerol 3-phosphate) by esterifying an acyl-group to the sn-2 position of the glycerol backbone. Next, magnesium-dependent phosphatidate phosphatase catalyzes the conversion of phosphatidic acid into diacylglycerol. Last, the enzyme diacylglycerol O-acyltransferase synthesizes triacylglycerol from diacylglycerol and a fatty acyl-CoA.

Reactions and transport:
1. NADH + Dihydroxyacetone phosphate + Hydrogen Ion => NAD + Glycerol 3-phosphate; catalyst: Glycerol-3-phosphate dehydrogenase [NAD(+)], cytoplasmic (GPD1)
2. Glycerol 3-phosphate + cis-Vaccenoyl-CoA => Coenzyme A + LPA(18:1(11Z)/0:0); catalyst: Glycerol-3-phosphate acyltransferase 1, mitochondrial (GPAM)
3. Stearoyl-CoA + LPA(18:1(11Z)/0:0) => Coenzyme A + PA(18:1(11Z)/18:0); catalyst: 1-acyl-sn-glycerol-3-phosphate acyltransferase alpha (AGPAT1)
4. Water + PA(18:1(11Z)/18:0) => DG(18:1(11Z)/18:0/0:0) + Phosphate; catalyst: Phosphatidate phosphatase LPIN1 (LPIN1)
5. DG(18:1(11Z)/18:0/0:0) + Docosadienoyl-CoA => Coenzyme A + TG(18:1(11Z)/18:0/22:2(13Z,16Z)); catalyst: Diacylglycerol O-acyltransferase 1 (DGAT1)

Linked pathways:
Glycolysis via Dihydroxyacetone phosphate

Proteins:
Glycerol-3-phosphate acyltransferase 1, mitochondrial (GPAM, Q9HCL2); Glycerol-3-phosphate dehydrogenase [NAD(+)], cytoplasmic (GPD1, P21695); 1-acyl-sn-glycerol-3-phosphate acyltransferase alpha (AGPAT1, Q99943); Diacylglycerol O-acyltransferase 1 (DGAT1, O75907); Phosphatidate phosphatase LPIN1 (LPIN1, Q14693)

Metabolites:
Coenzyme A; DG(18:1(11Z)/18:0/0:0); Dihydroxyacetone phosphate; Docosadienoyl-CoA; Glycerol 3-phosphate; Hydrogen Ion; LPA(18:1(11Z)/0:0); NAD; NADH; PA(18:1(11Z)/18:0); Phosphate; Stearoyl-CoA; TG(18:1(11Z)/18:0/22:2(13Z,16Z)); Water; cis-Vaccenoyl-CoA

References:
PMID 18238778, PMID 21873652, PMID 16214399, PMID 8944226, PMID 24549054, PMID 7772607, PMID 14702039, PMID 17974005